EMBL GEMs Vibrio genomosp F6 str FF 238: Cysteine Metabolism
Organism: Vibrio genomosp F6 str FF 238
13 reactions and 26 genes.
The model file names no subsystems; reactions are grouped by the subsystem or pathway that their identifiers have in BiGG, VMH, KEGG or MetaCyc, so a group may be only a fragment of its pathway.

- Cys-Gly + H2O => L-Cysteine + Glycine in the cytosol. Alanyl aminopeptidase (cys-gly) (EC 3.4.13.18), encoded by WP_017051700.1 or WP_017051827.1 or WP_017053640.1 or WP_017053760.1 or WP_017053767.1.
- O-Acetyl-L-serine + Reduced thioredoxin + Thiosulfate <=> Acetate + L-Cysteine + H+ + Sulfite + Oxidized thioredoxin in the cytosol. Cysteine synthase  Thiosulfate (EC 2.5.1.47, 2.5.1.49, 4.2.99.8), no gene assigned.
- L-Cysteine + H2O => Hydrogen sulfide + Ammonium + Pyruvate in the cytosol. Cysteine Desulfhydrase (EC 4.4.1.8), encoded by WP_017052322.1 or WP_017054742.1.
- O-Acetyl-L-serine + Hydrogen sulfide => Acetate + L-Cysteine + H+ in the cytosol. Cysteine synthase (EC 2.5.1.65), encoded by WP_017053289.1.
- L-Cysteine => L-Alanine + Sulfur in the cytosol. Cysteine desulfurase, encoded by WP_017053760.1.
- 5 H+ + 3 NADPH + Sulfite => 3 H2O + Hydrogen sulfide + 3 NADP+ in the cytosol. Sulfite reductase  NADPH2 (EC 1.8.1.2), encoded by WP_017054317.1 or (WP_017051404.1 and WP_017051405.1).
- ATP + GTP + H2O + Sulfate => Adenosine 5'-phosphosulfate + GDP + Phosphate + Diphosphate in the cytosol. Sulfate adenyltransferase (EC 2.7.7.4), encoded by WP_017053175.1 or (WP_017051457.1 and WP_017051458.1).
- Adenosine 5'-phosphosulfate + ATP => ADP + H+ + 3'-Phosphoadenylyl sulfate in the cytosol. Adenylyl-sulfate kinase (EC 2.7.1.25), encoded by WP_017051460.1 or WP_017053510.1.
- 3'-Phosphoadenylyl sulfate + Reduced thioredoxin => 2 H+ + Adenosine 3',5'-bisphosphate + Sulfite + Oxidized thioredoxin in the cytosol. Phosphoadenylyl-sulfate reductase (thioredoxin) (EC 1.8.4.8), encoded by WP_017051406.1 or WP_017051685.1 or WP_017052804.1 or (WP_017051406.1 and WP_017051685.1) or (WP_017051406.1 and WP_017052804.1).
- H2O + Adenosine 3',5'-bisphosphate => AMP + Phosphate in the cytosol. 3',5'-bisphosphate nucleotidase (EC 3.1.3.7), encoded by WP_017052057.1.
- Glutaredoxin (reduced) + 3'-Phosphoadenylyl sulfate => Glutaredoxin (oxidized) + 2 H+ + Adenosine 3',5'-bisphosphate + Sulfite in the cytosol. Phosphoadenylyl-sulfate reductase (glutaredoxin) (EC 1.8.4.8), encoded by WP_017051406.1 or WP_017053618.1 or WP_017054538.1 or (WP_017051406.1 and WP_017052966.1) or (WP_017051406.1 and WP_017053618.1) or (WP_017051406.1 and WP_017054538.1).
- Acetyl-CoA + L-Serine <=> O-Acetyl-L-serine + CoA in the cytosol. Serine O-acetyltransferase (EC 2.3.1.30), encoded by WP_017053376.1 or WP_017053500.1.
- O-Acetyl-L-serine + Thiosulfate => Acetate + S-Sulfo-L-cysteine in the cytosol. O-acetyl-L-serine sulfhydrylase (EC 2.5.1.47), encoded by WP_017052502.1.